One subsystem of Path2Models BMID000000142663, a genome-scale metabolic model of Glaciecola psychrophila 170: 2 reactions and 1 gene.
The model assigns no subsystems; reactions are grouped by the KEGG pathway of their KEGG reaction, so a group may be only a fragment of its pathway. Arrows are two-way because the pipeline did not curate directions.

1. 4-fluoromuconolactone lactonohydrolase, EC 3.1.1.45
   H2O + 4-Fluoromuconolactone <=> 2 H(+) + maleylacetate + fluoride  (intracellular)
   Genes: C427_5363
   KEGG R08121

2. 5-fluoromuconolactone lactonohydrolase, EC 3.1.1.45
   H2O + 5-Fluoromuconolactone <=> 2 H(+) + maleylacetate + fluoride  (intracellular)
   Genes: C427_5363
   KEGG R08120

Subsystem: Fluorobenzoate degradation